# beta-Lactam resistance - Klebsiella sp. LTGPAF-6F
KEGG pathway kll01501
Organism: Klebsiella sp. LTGPAF-6F (Prokaryotes > Bacteria > Enterobacteria > Klebsiella)
The steps and any description are KEGG's general ones. This genome's genes are matched to them by orthology.
Class: Human Diseases > Drug resistance: antimicrobial

The beta-lactam antibiotics are the most widely used group of antibiotics, which exert their effect by interfering with the structural crosslinking of peptidoglycans in bacterial cell walls. Over the past decades, a rapid increase in the number of beta-lactam-resistant clinical isolates is observed. Bacterial resistance to beta-lactam antibiotics can be achieved by any of the following strategies: producing inactivating enzymes called beta-lactamases, altering the beta-lactam targets of penicillin-binding proteins (PBPs), reducing transport of beta-lactams into the periplasmic space via changes in porins, and using the mechanisms for exclusion of beta-lactams by way of efflux pumps. Resistance may result from intrinsic properties of organisms, through gene mutations, and through plasmid- and transposon-specified genes.

## Interactions and regulation (reference wiring, genes placed by orthology)
  BJF97_10440 [ompF]/BJF97_18390 [ompF] activates beta-Lactam antibiotics.
  beta-Lactam antibiotics inhibits BJF97_26820 [mrcA], BJF97_08550 [mrdA]/BJF97_14510 [mrdA], BJF97_05170 [ftsI]/BJF97_17860 [ftsI] and the complex of BJF97_07285 [acrB] group (BJF97_07285 [acrB], BJF97_08010 [acrB], BJF97_14595 [acrB], BJF97_28430 [acrB], BJF97_10900 [adeB]) + BJF97_07290 [acrA]/BJF97_08005 [acrA]/BJF97_28425 [acrA] + BJF97_25210 [tolC] group (BJF97_25210 [tolC], BJF97_02935 [oprM], BJF97_13720 [oprM], BJF97_18860 [oprM], BJF97_19830 [oprM], BJF97_23105 [oprM], BJF97_28435 [oprM]).
  beta-Lactam antibiotics indirectly activates BJF97_07030 [ampG] and oppB group (oppB, BJF97_10655 [oppA], BJF97_12920 [oppA], BJF97_17175 [oppA], BJF97_17165 [oppC], BJF97_17160 [oppD], BJF97_17155 [oppF]).
  oppB group indirectly activates BJF97_11655 [nagZ].
  BJF97_07030 [ampG] indirectly activates BJF97_11655 [nagZ].
  BJF97_20280 [ompC] activates beta-Lactam antibiotics.
  BJF97_10915 [adeS] indirectly activates BJF97_10900 [adeB].
  BJF97_10910 [adeR] indirectly activates BJF97_10900 [adeB].

## Genes
  BJF97_10440: hypothetical protein [K09476]
  BJF97_18390: hypothetical protein [K09476]
  BJF97_20280: porin OmpC [K09475]
  BJF97_07030: muropeptide transporter AmpG [K08218]
  BJF97_11655: beta-N-acetylhexosaminidase [K01207; EC 3.2.1.52]
  BJF97_10655: oligopeptide ABC transporter substrate-binding protein OppA [K15580]
  BJF97_12920: oligopeptide ABC transporter substrate-binding protein OppA [K15580]
  BJF97_17175: oligopeptide ABC transporter substrate-binding protein OppA [K15580]
  oppB (BJF97_17170): oligopeptide transporter permease [K15581]
  BJF97_17165: peptide ABC transporter permease [K15582]
  BJF97_17160: oligopeptide ABC transporter ATP-binding protein OppD [K15583]
  BJF97_17155: oligopeptide ABC transporter ATP-binding protein OppF [K10823]
  BJF97_07290: efflux transporter periplasmic adaptor subunit [K03585]
  BJF97_08005: efflux transporter periplasmic adaptor subunit [K03585]
  BJF97_28425: efflux transporter periplasmic adaptor subunit [K03585]
  BJF97_07285: aminoglycoside/multidrug transporter permease [K18138]
  BJF97_08010: multidrug RND transporter [K18138]
  BJF97_14595: multidrug efflux RND transporter permease [K18138]
  BJF97_28430: multidrug efflux RND transporter permease [K18138]
  BJF97_02935: RND transporter [K18139]
  BJF97_13720: transporter [K18139]
  BJF97_18860: multidrug transporter [K18139]
  BJF97_19830: multidrug transporter permease [K18139]
  BJF97_23105: RND transporter [K18139]
  BJF97_28435: multidrug transporter [K18139]
  BJF97_10915: histidine kinase [K18143; EC 2.7.13.3]
  BJF97_10910: DNA-binding response regulator [K18144]
  BJF97_10900: multidrug efflux RND transporter permease subunit [K18146]
  BJF97_25210: outer membrane channel protein TolC [K12340]
  BJF97_26820: carboxypeptidase/penicillin-binding protein 1A [K05366; EC 2.4.99.28, 3.4.16.4]
  BJF97_08550: penicillin-binding protein 2 [K05515; EC 3.4.16.4]
  BJF97_14510: penicillin-binding protein 2 [K05515; EC 3.4.16.4]
  BJF97_05170: peptidoglycan glycosyltransferase FtsI [K03587; EC 3.4.16.4]
  BJF97_17860: peptidoglycan synthase [K03587; EC 3.4.16.4]
